One subsystem of SRR9274719.asm1 (Gibbons-Lab/2021_microbiome_course_data), a genome-scale metabolic model of an organism or community that the file does not name: 4 reactions and 4 genes.
The model file names no subsystems; reactions are grouped by the subsystem or pathway that their identifiers have in BiGG, VMH, KEGG or MetaCyc, so a group may be only a fragment of its pathway.

1. Malic enzyme (NADP), EC 1.1.1.40
   L-Malate + Nicotinamide adenine dinucleotide phosphate -> CO2 + Nicotinamide adenine dinucleotide phosphate - reduced + Pyruvate  (cytosol)
   Genes: k141_62_77

2. Inorganic diphosphatase, EC 3.6.1.1
   H2O + Diphosphate -> H+ + 2 Phosphate  (cytosol)
   Genes: k141_48_62 or k141_62_36

3. Inorganic triphosphatase, EC 3.6.1.25
   H2O + Inorganic triphosphate -> H+ + Phosphate + Diphosphate  (cytosol)
   Genes: k141_62_36

4. Phosphoenolpyruvate carboxylase, EC 4.1.1.31
   CO2 + H2O + Phosphoenolpyruvate -> H+ + Oxaloacetate + Phosphate  (cytosol)
   Genes: k141_34_33

Subsystem: Anaplerotic Reactions